Reactions with no subsystem in Homo sapiens (part 5 of 7)
Subsystem of ecModel (SysBioChalmers/EnzymeConstrained_humanModels), a genome-scale metabolic model of Homo sapiens. It holds 3247 reactions and 3247 genes.

reaction | equation | compartment | EC | gene rule | PMID
prot_Q8N4T8_exchange | -> prot_Q8N4T8 | extracellular | - | CBR4 | -
prot_Q8N568_exchange | -> prot_Q8N568 | extracellular | - | DCLK2 | -
prot_Q8N5B7_exchange | -> prot_Q8N5B7 | extracellular | - | CERS5 | -
prot_Q8N5D6_exchange | -> prot_Q8N5D6 | extracellular | - | GBGT1 | -
prot_Q8N5M1_exchange | -> prot_Q8N5M1 | extracellular | - | ATPAF2 | -
prot_Q8N5S9_exchange | -> prot_Q8N5S9 | extracellular | - | CAMKK1 | -
prot_Q8N5Y8_exchange | -> prot_Q8N5Y8 | extracellular | - | PARP16 | -
prot_Q8N5Z0_exchange | -> prot_Q8N5Z0 | extracellular | - | AADAT | -
prot_Q8N6D2_exchange | -> prot_Q8N6D2 | extracellular | - | RNF182 | -
prot_Q8N6G5_exchange | -> prot_Q8N6G5 | extracellular | - | CSGALNACT2 | -
prot_Q8N6M5_exchange | -> prot_Q8N6M5 | extracellular | - | ALLC | -
prot_Q8N6R0_exchange | -> prot_Q8N6R0 | extracellular | - | METTL13 | -
prot_Q8N6T7_exchange | -> prot_Q8N6T7 | extracellular | - | SIRT6 | -
prot_Q8N752_exchange | -> prot_Q8N752 | extracellular | - | CSNK1A1L | -
prot_Q8N7E2_exchange | -> prot_Q8N7E2 | extracellular | - | CBLL2 | -
prot_Q8N806_exchange | -> prot_Q8N806 | extracellular | - | UBR7 | -
prot_Q8N8M0_exchange | -> prot_Q8N8M0 | extracellular | - | NAT16 | -
prot_Q8N8N0_exchange | -> prot_Q8N8N0 | extracellular | - | RNF152 | -
prot_Q8N8Y2_exchange | -> prot_Q8N8Y2 | extracellular | - | ATP6V0D2 | -
prot_Q8N961_exchange | -> prot_Q8N961 | extracellular | - | ABTB2 | -
prot_Q8N966_exchange | -> prot_Q8N966 | extracellular | - | ZDHHC22 | -
prot_Q8N9F0_exchange | -> prot_Q8N9F0 | extracellular | - | ASPNAT | -
prot_Q8N9L9_exchange | -> prot_Q8N9L9 | extracellular | - | ACOT4 | -
prot_Q8NA82_exchange | -> prot_Q8NA82 | extracellular | - | MARCHF10 | -
prot_Q8NB14_exchange | -> prot_Q8NB14 | extracellular | - | USP38 | -
prot_Q8NB16_exchange | -> prot_Q8NB16 | extracellular | - | MLKL | -
prot_Q8NB49_exchange | -> prot_Q8NB49 | extracellular | - | ATP11C | -
prot_Q8NBE8_exchange | -> prot_Q8NBE8 | extracellular | - | ENSG00000213160 | -
prot_Q8NBJ5_exchange | -> prot_Q8NBJ5 | extracellular | - | COLGALT1 | -
prot_Q8NBL1_exchange | -> prot_Q8NBL1 | extracellular | - | POGLUT1 | -
prot_Q8NBM4_exchange | -> prot_Q8NBM4 | extracellular | - | UBAC2 | -
prot_Q8NBN7_exchange | -> prot_Q8NBN7 | extracellular | - | RDH13 | -
prot_Q8NBQ5_exchange | -> prot_Q8NBQ5 | extracellular | - | HSD17B11 | -
prot_Q8NBV4_exchange | -> prot_Q8NBV4 | extracellular | - | PLPP7 | -
prot_Q8NBX0_exchange | -> prot_Q8NBX0 | extracellular | - | SCCPDH | -
prot_Q8NBZ7_exchange | -> prot_Q8NBZ7 | extracellular | - | UXS1 | -
prot_Q8NC42_exchange | -> prot_Q8NC42 | extracellular | - | RNF149 | -
prot_Q8NCC3_exchange | -> prot_Q8NCC3 | extracellular | - | PLA2G15 | -
prot_Q8NCE2_exchange | -> prot_Q8NCE2 | extracellular | - | MTMR14 | -
prot_Q8NCG5_exchange | -> prot_Q8NCG5 | extracellular | - | CHST4 | -
prot_Q8NCG7_exchange | -> prot_Q8NCG7 | extracellular | - | DAGLB | -
prot_Q8NCH0_exchange | -> prot_Q8NCH0 | extracellular | - | CHST14 | -
prot_Q8NCJ5_exchange | -> prot_Q8NCJ5 | extracellular | - | SPRYD3 | -
prot_Q8NCL4_exchange | -> prot_Q8NCL4 | extracellular | - | GALNT6 | -
prot_Q8NCN5_exchange | -> prot_Q8NCN5 | extracellular | - | PDPR | -
prot_Q8NCR0_exchange | -> prot_Q8NCR0 | extracellular | - | B3GALNT2 | -
prot_Q8NCW6_exchange | -> prot_Q8NCW6 | extracellular | - | GALNT11 | -
prot_Q8ND25_exchange | -> prot_Q8ND25 | extracellular | - | ZNRF1 | -
prot_Q8NDV1_exchange | -> prot_Q8NDV1 | extracellular | - | ST6GALNAC3 | -
prot_Q8NE18_exchange | -> prot_Q8NE18 | extracellular | - | NSUN7 | -
prot_Q8NE62_exchange | -> prot_Q8NE62 | extracellular | - | CHDH | -
prot_Q8NEB5_exchange | -> prot_Q8NEB5 | extracellular | - | PLPP5 | -
prot_Q8NEB9_exchange | -> prot_Q8NEB9 | extracellular | - | PIK3C3 | -
prot_Q8NEG5_exchange | -> prot_Q8NEG5 | extracellular | - | ZSWIM2 | -
prot_Q8NEJ0_exchange | -> prot_Q8NEJ0 | extracellular | - | DUSP18 | -
prot_Q8NER5_exchange | -> prot_Q8NER5 | extracellular | - | ACVR1C | -
prot_Q8NET6_exchange | -> prot_Q8NET6 | extracellular | - | CHST13 | -
prot_Q8NEV4_exchange | -> prot_Q8NEV4 | extracellular | - | MYO3A | -
prot_Q8NEX9_exchange | -> prot_Q8NEX9 | extracellular | - | SDR9C7 | -
prot_Q8NEY4_exchange | -> prot_Q8NEY4 | extracellular | - | ATP6V1C2 | -
prot_Q8NEZ4_exchange | -> prot_Q8NEZ4 | extracellular | - | KMT2C | -
prot_Q8NF37_exchange | -> prot_Q8NF37 | extracellular | - | LPCAT1 | -
prot_Q8NFA0_exchange | -> prot_Q8NFA0 | extracellular | - | USP32 | -
prot_Q8NFF5_exchange | -> prot_Q8NFF5 | extracellular | - | FLAD1 | -
prot_Q8NFH3_exchange | -> prot_Q8NFH3 | extracellular | - | NUP43 | -
prot_Q8NFH4_exchange | -> prot_Q8NFH4 | extracellular | - | NUP37 | -
prot_Q8NFH5_exchange | -> prot_Q8NFH5 | extracellular | - | NUP35 | -
prot_Q8NFI3_exchange | -> prot_Q8NFI3 | extracellular | - | ENGASE | -
prot_Q8NFL0_exchange | -> prot_Q8NFL0 | extracellular | - | B3GNT7 | -
prot_Q8NFM4_exchange | -> prot_Q8NFM4 | extracellular | - | ADCY4 | -
prot_Q8NFP7_exchange | -> prot_Q8NFP7 | extracellular | - | NUDT10 | -
prot_Q8NFU5_exchange | -> prot_Q8NFU5 | extracellular | - | IPMK | -
prot_Q8NFW8_exchange | -> prot_Q8NFW8 | extracellular | - | CMAS | -
prot_Q8NG27_exchange | -> prot_Q8NG27 | extracellular | - | PJA1 | -
prot_Q8NG66_exchange | -> prot_Q8NG66 | extracellular | - | NEK11 | -
prot_Q8NG68_exchange | -> prot_Q8NG68 | extracellular | - | TTL | -
prot_Q8NHG8_exchange | -> prot_Q8NHG8 | extracellular | - | ZNRF2 | -
prot_Q8NHS2_exchange | -> prot_Q8NHS2 | extracellular | - | GOT1L1 | -
prot_Q8NHU3_exchange | -> prot_Q8NHU3 | extracellular | - | SGMS2 | -
prot_Q8NHY0_exchange | -> prot_Q8NHY0 | extracellular | - | B4GALNT2 | -
prot_Q8NHY2_exchange | -> prot_Q8NHY2 | extracellular | - | COP1 | -
prot_Q8TAS1_exchange | -> prot_Q8TAS1 | extracellular | - | UHMK1 | -
prot_Q8TB92_exchange | -> prot_Q8TB92 | extracellular | - | HMGCLL1 | -
prot_Q8TBC4_exchange | -> prot_Q8TBC4 | extracellular | - | UBA3 | -
prot_Q8TBE9_exchange | -> prot_Q8TBE9 | extracellular | - | NANP | -
prot_Q8TBF5_exchange | -> prot_Q8TBF5 | extracellular | - | PIGX | -
prot_Q8TBG4_exchange | -> prot_Q8TBG4 | extracellular | - | ETNPPL | -
prot_Q8TBK2_exchange | -> prot_Q8TBK2 | extracellular | - | SETD6 | -
prot_Q8TBX8_exchange | -> prot_Q8TBX8 | extracellular | - | PIP4K2C | -
prot_Q8TBZ6_exchange | -> prot_Q8TBZ6 | extracellular | - | TRMT10A | -
prot_Q8TC12_exchange | -> prot_Q8TC12 | extracellular | - | RDH11 | -
prot_Q8TC41_exchange | -> prot_Q8TC41 | extracellular | - | RNF217 | -
prot_Q8TCB7_exchange | -> prot_Q8TCB7 | extracellular | - | METTL6 | -
prot_Q8TCD5_exchange | -> prot_Q8TCD5 | extracellular | - | NT5C | -
prot_Q8TCD6_exchange | -> prot_Q8TCD6 | extracellular | - | PHOSPHO2 | -
prot_Q8TCG2_exchange | -> prot_Q8TCG2 | extracellular | - | PI4K2B | -
prot_Q8TCG5_exchange | -> prot_Q8TCG5 | extracellular | - | CPT1C | -
prot_Q8TCJ2_exchange | -> prot_Q8TCJ2 | extracellular | - | STT3B | -
prot_Q8TCQ1_exchange | -> prot_Q8TCQ1 | extracellular | - | MARCHF1 | -
prot_Q8TCS8_exchange | -> prot_Q8TCS8 | extracellular | - | PNPT1 | -
prot_Q8TCT0_exchange | -> prot_Q8TCT0 | extracellular | - | CERK | -
prot_Q8TCT1_exchange | -> prot_Q8TCT1 | extracellular | - | PHOSPHO1 | -
prot_Q8TD08_exchange | -> prot_Q8TD08 | extracellular | - | MAPK15 | -
prot_Q8TD19_exchange | -> prot_Q8TD19 | extracellular | - | NEK9 | -
prot_Q8TD30_exchange | -> prot_Q8TD30 | extracellular | - | GPT2 | -
prot_Q8TDC3_exchange | -> prot_Q8TDC3 | extracellular | - | BRSK1 | -
prot_Q8TDN7_exchange | -> prot_Q8TDN7 | extracellular | - | ACER1 | -
prot_Q8TDQ7_exchange | -> prot_Q8TDQ7 | extracellular | - | GNPDA2 | -
prot_Q8TDR2_exchange | -> prot_Q8TDR2 | extracellular | - | STK35 | -
prot_Q8TDX5_exchange | -> prot_Q8TDX5 | extracellular | - | ACMSD | -
prot_Q8TDX6_exchange | -> prot_Q8TDX6 | extracellular | - | CSGALNACT1 | -
prot_Q8TDX7_exchange | -> prot_Q8TDX7 | extracellular | - | NEK7 | -
prot_Q8TE04_exchange | -> prot_Q8TE04 | extracellular | - | PANK1 | -
prot_Q8TE77_exchange | -> prot_Q8TE77 | extracellular | - | SSH3 | -
prot_Q8TE99_exchange | -> prot_Q8TE99 | extracellular | - | PXYLP1 | -
prot_Q8TEA1_exchange | -> prot_Q8TEA1 | extracellular | - | NSUN6 | -
prot_Q8TEB7_exchange | -> prot_Q8TEB7 | extracellular | - | RNF128 | -
prot_Q8TEC5_exchange | -> prot_Q8TEC5 | extracellular | - | SH3RF2 | -
prot_Q8TED1_exchange | -> prot_Q8TED1 | extracellular | - | GPX8 | -
prot_Q8TEJ3_exchange | -> prot_Q8TEJ3 | extracellular | - | SH3RF3 | -
prot_Q8TEK3_exchange | -> prot_Q8TEK3 | extracellular | - | DOT1L | -
prot_Q8TEM1_exchange | -> prot_Q8TEM1 | extracellular | - | NUP210 | -
prot_Q8TEQ8_exchange | -> prot_Q8TEQ8 | extracellular | - | PIGO | -
prot_Q8TET4_exchange | -> prot_Q8TET4 | extracellular | - | GANC | -
prot_Q8TEY7_exchange | -> prot_Q8TEY7 | extracellular | - | USP33 | -
prot_Q8TF08_exchange | -> prot_Q8TF08 | extracellular | - | COX7B2 | -
prot_Q8WTQ7_exchange | -> prot_Q8WTQ7 | extracellular | - | GRK7 | -
prot_Q8WTR2_exchange | -> prot_Q8WTR2 | extracellular | - | DUSP19 | -
prot_Q8WTS1_exchange | -> prot_Q8WTS1 | extracellular | - | ABHD5 | -
prot_Q8WTS6_exchange | -> prot_Q8WTS6 | extracellular | - | ENSG00000145391 | -
prot_Q8WTX9_exchange | -> prot_Q8WTX9 | extracellular | - | ZDHHC1 | -
prot_Q8WU03_exchange | -> prot_Q8WU03 | extracellular | - | GLYATL2 | -
prot_Q8WU08_exchange | -> prot_Q8WU08 | extracellular | - | STK32A | -
prot_Q8WU17_exchange | -> prot_Q8WU17 | extracellular | - | RNF139 | -
prot_Q8WUA2_exchange | -> prot_Q8WUA2 | extracellular | - | PPIL4 | -
prot_Q8WUD6_exchange | -> prot_Q8WUD6 | extracellular | - | CHPT1 | -
prot_Q8WUK0_exchange | -> prot_Q8WUK0 | extracellular | - | PTPMT1 | -
prot_Q8WUM0_exchange | -> prot_Q8WUM0 | extracellular | - | NUP133 | -
prot_Q8WUS8_exchange | -> prot_Q8WUS8 | extracellular | - | SDR42E1 | -
prot_Q8WUY8_exchange | -> prot_Q8WUY8 | extracellular | - | NAT14 | -
prot_Q8WVB3_exchange | -> prot_Q8WVB3 | extracellular | - | HEXD | -
prot_Q8WVD3_exchange | -> prot_Q8WVD3 | extracellular | - | RNF138 | -
prot_Q8WVE0_exchange | -> prot_Q8WVE0 | extracellular | - | EEF1AKMT1 | -
prot_Q8WVM0_exchange | -> prot_Q8WVM0 | extracellular | - | TFB1M | -
prot_Q8WVN8_exchange | -> prot_Q8WVN8 | extracellular | - | UBE2Q2 | -
prot_Q8WVQ1_exchange | -> prot_Q8WVQ1 | extracellular | - | CANT1 | -
prot_Q8WVX9_exchange | -> prot_Q8WVX9 | extracellular | - | FAR1 | -
prot_Q8WVY7_exchange | -> prot_Q8WVY7 | extracellular | - | UBLCP1 | -
prot_Q8WVZ1_exchange | -> prot_Q8WVZ1 | extracellular | - | ZDHHC19 | -
prot_Q8WVZ7_exchange | -> prot_Q8WVZ7 | extracellular | - | RNF133 | -
prot_Q8WW27_exchange | -> prot_Q8WW27 | extracellular | - | APOBEC4 | -
prot_Q8WWQ2_exchange | -> prot_Q8WWQ2 | extracellular | - | HPSE2 | -
prot_Q8WWR8_exchange | -> prot_Q8WWR8 | extracellular | - | NEU4 | -
prot_Q8WWY3_exchange | -> prot_Q8WWY3 | extracellular | - | PRPF31 | -
prot_Q8WXB1_exchange | -> prot_Q8WXB1 | extracellular | - | METTL21A | -
prot_Q8WXE1_exchange | -> prot_Q8WXE1 | extracellular | - | ENSG00000164053 | -
prot_Q8WXI4_exchange | -> prot_Q8WXI4 | extracellular | - | ACOT11 | -
prot_Q8WXK4_exchange | -> prot_Q8WXK4 | extracellular | - | ASB12 | -
prot_Q8WXQ8_exchange | -> prot_Q8WXQ8 | extracellular | - | CPA5 | -
prot_Q8WXR4_exchange | -> prot_Q8WXR4 | extracellular | - | MYO3B | -
prot_Q8WY54_exchange | -> prot_Q8WY54 | extracellular | - | PPM1E | -
prot_Q8WY64_exchange | -> prot_Q8WY64 | extracellular | - | MYLIP | -
prot_Q8WYB5_exchange | -> prot_Q8WYB5 | extracellular | - | KAT6B | -
prot_Q8WYK0_exchange | -> prot_Q8WYK0 | extracellular | - | ACOT12 | -
prot_Q8WYL5_exchange | -> prot_Q8WYL5 | extracellular | - | SSH1 | -
prot_Q8WYR1_exchange | -> prot_Q8WYR1 | extracellular | - | PIK3R5 | -
prot_Q8WZ04_exchange | -> prot_Q8WZ04 | extracellular | - | LRRC51 | -
prot_Q8WZ42_exchange | -> prot_Q8WZ42 | extracellular | - | TTN | -
prot_Q8WZA1_exchange | -> prot_Q8WZA1 | extracellular | - | POMGNT1 | -
prot_Q92185_exchange | -> prot_Q92185 | extracellular | - | ST8SIA1 | -
prot_Q92187_exchange | -> prot_Q92187 | extracellular | - | ST8SIA4 | -
prot_Q92506_exchange | -> prot_Q92506 | extracellular | - | ENSG00000112474 | -
prot_Q92521_exchange | -> prot_Q92521 | extracellular | - | PIGB | -
prot_Q92523_exchange | -> prot_Q92523 | extracellular | - | CPT1B | -
prot_Q92535_exchange | -> prot_Q92535 | extracellular | - | PIGC | -
prot_Q92539_exchange | -> prot_Q92539 | extracellular | - | LPIN2 | -
prot_Q92551_exchange | -> prot_Q92551 | extracellular | - | IP6K1 | -
prot_Q92562_exchange | -> prot_Q92562 | extracellular | - | FIG4 | -
prot_Q92569_exchange | -> prot_Q92569 | extracellular | - | PIK3R3 | -
prot_Q92604_exchange | -> prot_Q92604 | extracellular | - | LPGAT1 | -
prot_Q92621_exchange | -> prot_Q92621 | extracellular | - | NUP205 | -
prot_Q92626_exchange | -> prot_Q92626 | extracellular | - | PXDN | -
prot_Q92630_exchange | -> prot_Q92630 | extracellular | - | DYRK2 | -
prot_Q92643_exchange | -> prot_Q92643 | extracellular | - | PIGK | -
prot_Q92685_exchange | -> prot_Q92685 | extracellular | - | ALG3 | -
prot_Q92729_exchange | -> prot_Q92729 | extracellular | - | PTPRU | -
prot_Q92772_exchange | -> prot_Q92772 | extracellular | - | CDKL2 | -
prot_Q92781_exchange | -> prot_Q92781 | extracellular | - | RDH5 | -
prot_Q92793_exchange | -> prot_Q92793 | extracellular | - | CREBBP | -
prot_Q92794_exchange | -> prot_Q92794 | extracellular | - | KAT6A | -
prot_Q92800_exchange | -> prot_Q92800 | extracellular | - | EZH1 | -
prot_Q92813_exchange | -> prot_Q92813 | extracellular | - | DIO2 | -
prot_Q92819_exchange | -> prot_Q92819 | extracellular | - | HAS2 | -
prot_Q92820_exchange | -> prot_Q92820 | extracellular | - | GGH | -
prot_Q92830_exchange | -> prot_Q92830 | extracellular | - | KAT2A | -
prot_Q92831_exchange | -> prot_Q92831 | extracellular | - | KAT2B | -
prot_Q92835_exchange | -> prot_Q92835 | extracellular | - | INPP5D | -
prot_Q92839_exchange | -> prot_Q92839 | extracellular | - | HAS1 | -
prot_Q92871_exchange | -> prot_Q92871 | extracellular | - | PMM1 | -
prot_Q92887_exchange | -> prot_Q92887 | extracellular | - | ABCC2 | -
prot_Q92903_exchange | -> prot_Q92903 | extracellular | - | CDS1 | -
prot_Q92918_exchange | -> prot_Q92918 | extracellular | - | MAP4K1 | -
prot_Q92932_exchange | -> prot_Q92932 | extracellular | - | PTPRN2 | -
prot_Q92935_exchange | -> prot_Q92935 | extracellular | - | EXTL1 | -
prot_Q92947_exchange | -> prot_Q92947 | extracellular | - | GCDH | -
prot_Q92979_exchange | -> prot_Q92979 | extracellular | - | EMG1 | -
prot_Q92988_exchange | -> prot_Q92988 | extracellular | - | DLX4 | -
prot_Q92993_exchange | -> prot_Q92993 | extracellular | - | KAT5 | -
prot_Q92995_exchange | -> prot_Q92995 | extracellular | - | USP13 | -
prot_Q93008_exchange | -> prot_Q93008 | extracellular | - | USP9X | -
prot_Q93009_exchange | -> prot_Q93009 | extracellular | - | USP7 | -
prot_Q93015_exchange | -> prot_Q93015 | extracellular | - | NAA80 | -
prot_Q93050_exchange | -> prot_Q93050 | extracellular | - | ATP6V0A1 | -
prot_Q93063_exchange | -> prot_Q93063 | extracellular | - | EXT2 | -
prot_Q93070_exchange | -> prot_Q93070 | extracellular | - | ART4 | -
prot_Q93084_exchange | -> prot_Q93084 | extracellular | - | ATP2A3 | -
prot_Q93088_exchange | -> prot_Q93088 | extracellular | - | BHMT | -
prot_Q93096_exchange | -> prot_Q93096 | extracellular | - | PTP4A1 | -
prot_Q93099_exchange | -> prot_Q93099 | extracellular | - | HGD | -
prot_Q93100_exchange | -> prot_Q93100 | extracellular | - | PHKB | -
prot_Q969F9_exchange | -> prot_Q969F9 | extracellular | - | HPS3 | -
prot_Q969G6_exchange | -> prot_Q969G6 | extracellular | - | RFK | -
prot_Q969I3_exchange | -> prot_Q969I3 | extracellular | - | GLYATL1 | -
prot_Q969K7_exchange | -> prot_Q969K7 | extracellular | - | TMEM54 | -
prot_Q969M7_exchange | -> prot_Q969M7 | extracellular | - | UBE2F | -
prot_Q969N2_exchange | -> prot_Q969N2 | extracellular | - | PIGT | -
prot_Q969Q1_exchange | -> prot_Q969Q1 | extracellular | - | TRIM63 | -
prot_Q969S9_exchange | -> prot_Q969S9 | extracellular | - | GFM2 | -
prot_Q969T4_exchange | -> prot_Q969T4 | extracellular | - | UBE2E3 | -
prot_Q969T7_exchange | -> prot_Q969T7 | extracellular | - | NT5C3B | -
prot_Q969V5_exchange | -> prot_Q969V5 | extracellular | - | MUL1 | -
prot_Q969W1_exchange | -> prot_Q969W1 | extracellular | - | ZDHHC16 | -
prot_Q969X2_exchange | -> prot_Q969X2 | extracellular | - | ST6GALNAC6 | -
prot_Q96A05_exchange | -> prot_Q96A05 | extracellular | - | ATP6V1E2 | -
prot_Q96A11_exchange | -> prot_Q96A11 | extracellular | - | GAL3ST3 | -
prot_Q96AB6_exchange | -> prot_Q96AB6 | extracellular | - | NTAN1 | -
prot_Q96AD5_exchange | -> prot_Q96AD5 | extracellular | - | PNPLA2 | -
prot_Q96AT9_exchange | -> prot_Q96AT9 | extracellular | - | RPE | -
prot_Q96AX9_exchange | -> prot_Q96AX9 | extracellular | - | MIB2 | -
prot_Q96AY3_exchange | -> prot_Q96AY3 | extracellular | - | FKBP10 | -
prot_Q96AZ1_exchange | -> prot_Q96AZ1 | extracellular | - | EEF1AKMT3 | -
prot_Q96B02_exchange | -> prot_Q96B02 | extracellular | - | UBE2W | -
prot_Q96BH1_exchange | -> prot_Q96BH1 | extracellular | - | RNF25 | -
prot_Q96BP3_exchange | -> prot_Q96BP3 | extracellular | - | PPWD1 | -
prot_Q96BR1_exchange | -> prot_Q96BR1 | extracellular | - | SGK3 | -
prot_Q96BT7_exchange | -> prot_Q96BT7 | extracellular | - | ALKBH8 | -
prot_Q96BZ4_exchange | -> prot_Q96BZ4 | extracellular | - | PLD4 | -
prot_Q96C11_exchange | -> prot_Q96C11 | extracellular | - | FGGY | -
prot_Q96C23_exchange | -> prot_Q96C23 | extracellular | - | GALM | -
prot_Q96C36_exchange | -> prot_Q96C36 | extracellular | - | PYCR2 | -
prot_Q96C45_exchange | -> prot_Q96C45 | extracellular | - | ULK4 | -
prot_Q96CB9_exchange | -> prot_Q96CB9 | extracellular | - | NSUN4 | -
prot_Q96CD2_exchange | -> prot_Q96CD2 | extracellular | - | PPCDC | -
prot_Q96CM8_exchange | -> prot_Q96CM8 | extracellular | - | ACSF2 | -
prot_Q96DP5_exchange | -> prot_Q96DP5 | extracellular | - | MTFMT | -
prot_Q96DU7_exchange | -> prot_Q96DU7 | extracellular | - | ITPKC | -
prot_Q96EB6_exchange | -> prot_Q96EB6 | extracellular | - | SIRT1 | -
prot_Q96EF0_exchange | -> prot_Q96EF0 | extracellular | - | MTMR8 | -
prot_Q96EK6_exchange | -> prot_Q96EK6 | extracellular | - | GNPNAT1 | -
prot_Q96EP0_exchange | -> prot_Q96EP0 | extracellular | - | RNF31 | -
prot_Q96EP1_exchange | -> prot_Q96EP1 | extracellular | - | CHFR | -
prot_Q96EQ8_exchange | -> prot_Q96EQ8 | extracellular | - | RNF125 | -
prot_Q96EU7_exchange | -> prot_Q96EU7 | extracellular | - | C1GALT1C1 | -
prot_Q96EY8_exchange | -> prot_Q96EY8 | extracellular | - | MMAB | -
prot_Q96F10_exchange | -> prot_Q96F10 | extracellular | - | SAT2 | -
prot_Q96F25_exchange | -> prot_Q96F25 | extracellular | - | ALG14 | -
prot_Q96F44_exchange | -> prot_Q96F44 | extracellular | - | TRIM11 | -
prot_Q96FJ0_exchange | -> prot_Q96FJ0 | extracellular | - | STAMBPL1 | -
prot_Q96FL9_exchange | -> prot_Q96FL9 | extracellular | - | GALNT14 | -
prot_Q96G03_exchange | -> prot_Q96G03 | extracellular | - | PGM2 | -
prot_Q96G23_exchange | -> prot_Q96G23 | extracellular | - | CERS2 | -
prot_Q96G61_exchange | -> prot_Q96G61 | extracellular | - | NUDT11 | -
prot_Q96G74_exchange | -> prot_Q96G74 | extracellular | - | OTUD5 | -
prot_Q96GA7_exchange | -> prot_Q96GA7 | extracellular | - | SDSL | -
prot_Q96GD0_exchange | -> prot_Q96GD0 | extracellular | - | PDXP | -
prot_Q96GD4_exchange | -> prot_Q96GD4 | extracellular | - | AURKB | -
prot_Q96GF1_exchange | -> prot_Q96GF1 | extracellular | - | RNF185 | -
prot_Q96GM1_exchange | -> prot_Q96GM1 | extracellular | - | PLPPR2 | -
prot_Q96GP6_exchange | -> prot_Q96GP6 | extracellular | - | SCARF2 | -
prot_Q96GR2_exchange | -> prot_Q96GR2 | extracellular | - | ACSBG1 | -
prot_Q96GR4_exchange | -> prot_Q96GR4 | extracellular | - | ZDHHC12 | -
prot_Q96GW9_exchange | -> prot_Q96GW9 | extracellular | - | MARS2 | -
prot_Q96GX5_exchange | -> prot_Q96GX5 | extracellular | - | MASTL | -
prot_Q96GX9_exchange | -> prot_Q96GX9 | extracellular | - | APIP | -
prot_Q96H96_exchange | -> prot_Q96H96 | extracellular | - | COQ2 | -
prot_Q96HA8_exchange | -> prot_Q96HA8 | extracellular | - | NTAQ1 | -
prot_Q96HD9_exchange | -> prot_Q96HD9 | extracellular | - | ACY3 | -
prot_Q96HN2_exchange | -> prot_Q96HN2 | extracellular | - | AHCYL2 | -
prot_Q96HS1_exchange | -> prot_Q96HS1 | extracellular | - | PGAM5 | -
prot_Q96HY7_exchange | -> prot_Q96HY7 | extracellular | - | DHTKD1 | -
prot_Q96I15_exchange | -> prot_Q96I15 | extracellular | - | SCLY | -
prot_Q96I23_exchange | -> prot_Q96I23 | extracellular | - | PYURF | -
prot_Q96I59_exchange | -> prot_Q96I59 | extracellular | - | NARS2 | -
prot_Q96I99_exchange | -> prot_Q96I99 | extracellular | - | SUCLG2 | -
prot_Q96IJ6_exchange | -> prot_Q96IJ6 | extracellular | - | GMPPA | -
prot_Q96IV0_exchange | -> prot_Q96IV0 | extracellular | - | NGLY1 | -
prot_Q96IV6_exchange | -> prot_Q96IV6 | extracellular | - | FAXDC2 | -
prot_Q96IX5_exchange | -> prot_Q96IX5 | extracellular | - | ATP5MK | -
prot_Q96IZ6_exchange | -> prot_Q96IZ6 | extracellular | - | METTL2A | -
prot_Q96J02_exchange | -> prot_Q96J02 | extracellular | - | ITCH | -
prot_Q96J66_exchange | -> prot_Q96J66 | extracellular | - | ABCC11 | -
prot_Q96J92_exchange | -> prot_Q96J92 | extracellular | - | WNK4 | -
prot_Q96JF0_exchange | -> prot_Q96JF0 | extracellular | - | ST6GAL2 | -
prot_Q96JJ7_exchange | -> prot_Q96JJ7 | extracellular | - | TMX3 | -
prot_Q96K12_exchange | -> prot_Q96K12 | extracellular | - | FAR2 | -
prot_Q96K76_exchange | -> prot_Q96K76 | extracellular | - | USP47 | -
prot_Q96KB5_exchange | -> prot_Q96KB5 | extracellular | - | PBK | -
prot_Q96KJ9_exchange | -> prot_Q96KJ9 | extracellular | - | COX4I2 | -
prot_Q96KN2_exchange | -> prot_Q96KN2 | extracellular | - | CNDP1 | -
prot_Q96KP4_exchange | -> prot_Q96KP4 | extracellular | - | CNDP2 | -
prot_Q96KQ7_exchange | -> prot_Q96KQ7 | extracellular | - | EHMT2 | -
prot_Q96L15_exchange | -> prot_Q96L15 | extracellular | - | ART5 | -
prot_Q96L34_exchange | -> prot_Q96L34 | extracellular | - | MARK4 | -
prot_Q96L58_exchange | -> prot_Q96L58 | extracellular | - | B3GALT6 | -
prot_Q96L73_exchange | -> prot_Q96L73 | extracellular | - | NSD1 | -
prot_Q96LA8_exchange | -> prot_Q96LA8 | extracellular | - | PRMT6 | -
prot_Q96LB4_exchange | -> prot_Q96LB4 | extracellular | - | ATP6V1G3 | -
prot_Q96LB8_exchange | -> prot_Q96LB8 | extracellular | - | PGLYRP4 | -
prot_Q96LB9_exchange | -> prot_Q96LB9 | extracellular | - | PGLYRP3 | -
prot_Q96LR5_exchange | -> prot_Q96LR5 | extracellular | - | UBE2E2 | -
prot_Q96LZ3_exchange | -> prot_Q96LZ3 | extracellular | - | PPP3R2 | -
prot_Q96M32_exchange | -> prot_Q96M32 | extracellular | - | AK7 | -
prot_Q96M60_exchange | -> prot_Q96M60 | extracellular | - | FAM227B | -
prot_Q96MA6_exchange | -> prot_Q96MA6 | extracellular | - | AK8 | -
prot_Q96MI6_exchange | -> prot_Q96MI6 | extracellular | - | PPM1M | -
prot_Q96MM7_exchange | -> prot_Q96MM7 | extracellular | - | HS6ST2 | -
prot_Q96MV8_exchange | -> prot_Q96MV8 | extracellular | - | ZDHHC15 | -
prot_Q96N66_exchange | -> prot_Q96N66 | extracellular | - | MBOAT7 | -
prot_Q96N76_exchange | -> prot_Q96N76 | extracellular | - | UROC1 | -
prot_Q96NR8_exchange | -> prot_Q96NR8 | extracellular | - | RDH12 | -
prot_Q96NU7_exchange | -> prot_Q96NU7 | extracellular | - | AMDHD1 | -
prot_Q96NX5_exchange | -> prot_Q96NX5 | extracellular | - | CAMK1G | -
prot_Q96P11_exchange | -> prot_Q96P11 | extracellular | - | NSUN5 | -
prot_Q96P26_exchange | -> prot_Q96P26 | extracellular | - | NT5C1B | -
prot_Q96PC2_exchange | -> prot_Q96PC2 | extracellular | - | IP6K3 | -
prot_Q96PD5_exchange | -> prot_Q96PD5 | extracellular | - | PGLYRP2 | -
prot_Q96PD6_exchange | -> prot_Q96PD6 | extracellular | - | MOGAT1 | -
prot_Q96PD7_exchange | -> prot_Q96PD7 | extracellular | - | DGAT2 | -
prot_Q96PE3_exchange | -> prot_Q96PE3 | extracellular | - | INPP4A | -
prot_Q96PE7_exchange | -> prot_Q96PE7 | extracellular | - | MCEE | -
prot_Q96PF1_exchange | -> prot_Q96PF1 | extracellular | - | TGM7 | -
prot_Q96PF2_exchange | -> prot_Q96PF2 | extracellular | - | TSSK2 | -
prot_Q96PM5_exchange | -> prot_Q96PM5 | extracellular | - | RCHY1 | -
prot_Q96PN6_exchange | -> prot_Q96PN6 | extracellular | - | ADCY10 | -
prot_Q96PN8_exchange | -> prot_Q96PN8 | extracellular | - | TSSK3 | -
prot_Q96PU4_exchange | -> prot_Q96PU4 | extracellular | - | UHRF2 | -
prot_Q96PU5_exchange | -> prot_Q96PU5 | extracellular | - | NEDD4L | -
prot_Q96PY6_exchange | -> prot_Q96PY6 | extracellular | - | NEK1 | -
prot_Q96Q04_exchange | -> prot_Q96Q04 | extracellular | - | LMTK3 | -
prot_Q96Q11_exchange | -> prot_Q96Q11 | extracellular | - | TRNT1 | -
prot_Q96Q15_exchange | -> prot_Q96Q15 | extracellular | - | SMG1 | -
prot_Q96Q40_exchange | -> prot_Q96Q40 | extracellular | - | CDK15 | -
prot_Q96QD8_exchange | -> prot_Q96QD8 | extracellular | - | SLC38A2 | -
prot_Q96QI5_exchange | -> prot_Q96QI5 | extracellular | - | HS3ST6 | -
prot_Q96QS6_exchange | -> prot_Q96QS6 | extracellular | - | PSKH2 | -
prot_Q96QT4_exchange | -> prot_Q96QT4 | extracellular | - | TRPM7 | -
prot_Q96RG2_exchange | -> prot_Q96RG2 | extracellular | - | PASK | -
prot_Q96RP7_exchange | -> prot_Q96RP7 | extracellular | - | GAL3ST4 | -
prot_Q96RP9_exchange | -> prot_Q96RP9 | extracellular | - | GFM1 | -
prot_Q96RQ3_exchange | -> prot_Q96RQ3 | extracellular | - | MCCC1 | -
prot_Q96RQ9_exchange | -> prot_Q96RQ9 | extracellular | - | IL4I1 | -
prot_Q96RR4_exchange | -> prot_Q96RR4 | extracellular | - | CAMKK2 | -
prot_Q96RS0_exchange | -> prot_Q96RS0 | extracellular | - | TGS1 | -
prot_Q96RU2_exchange | -> prot_Q96RU2 | extracellular | - | USP28 | -
prot_Q96RU7_exchange | -> prot_Q96RU7 | extracellular | - | TRIB3 | -
prot_Q96S38_exchange | -> prot_Q96S38 | extracellular | - | RPS6KC1 | -
prot_Q96S44_exchange | -> prot_Q96S44 | extracellular | - | TP53RK | -
prot_Q96S52_exchange | -> prot_Q96S52 | extracellular | - | PIGS | -
prot_Q96S53_exchange | -> prot_Q96S53 | extracellular | - | TESK2 | -
prot_Q96SB4_exchange | -> prot_Q96SB4 | extracellular | - | SRPK1 | -
prot_Q96SL4_exchange | -> prot_Q96SL4 | extracellular | - | GPX7 | -
prot_Q96SQ9_exchange | -> prot_Q96SQ9 | extracellular | - | CYP2S1 | -
prot_Q96ST3_exchange | -> prot_Q96ST3 | extracellular | - | SIN3A | -
prot_Q96SZ5_exchange | -> prot_Q96SZ5 | extracellular | - | ADO | -
prot_Q96T53_exchange | -> prot_Q96T53 | extracellular | - | MBOAT4 | -
prot_Q96T60_exchange | -> prot_Q96T60 | extracellular | - | PNKP | -
prot_Q96T66_exchange | -> prot_Q96T66 | extracellular | - | NMNAT3 | -
prot_Q96T68_exchange | -> prot_Q96T68 | extracellular | - | SETDB2 | -
prot_Q96T88_exchange | -> prot_Q96T88 | extracellular | - | UHRF1 | -
prot_Q99259_exchange | -> prot_Q99259 | extracellular | - | GAD1 | -
prot_Q99424_exchange | -> prot_Q99424 | extracellular | - | ACOX2 | -
prot_Q99426_exchange | -> prot_Q99426 | extracellular | - | TBCB | -
prot_Q99437_exchange | -> prot_Q99437 | extracellular | - | ATP6V0B | -
prot_Q99447_exchange | -> prot_Q99447 | extracellular | - | PCYT2 | -
prot_Q99487_exchange | -> prot_Q99487 | extracellular | - | PAFAH2 | -
prot_Q99489_exchange | -> prot_Q99489 | extracellular | - | DDO | -
prot_Q99496_exchange | -> prot_Q99496 | extracellular | - | RNF2 | -
prot_Q99502_exchange | -> prot_Q99502 | extracellular | - | EYA1 | -
prot_Q99504_exchange | -> prot_Q99504 | extracellular | - | EYA3 | -
prot_Q99518_exchange | -> prot_Q99518 | extracellular | - | FMO2 | -
prot_Q99519_exchange | -> prot_Q99519 | extracellular | - | ENSG00000184494 | -
prot_Q99538_exchange | -> prot_Q99538 | extracellular | - | LGMN | -
prot_Q99541_exchange | -> prot_Q99541 | extracellular | - | PLIN2 | -
prot_Q99558_exchange | -> prot_Q99558 | extracellular | - | MAP3K14 | -
prot_Q99567_exchange | -> prot_Q99567 | extracellular | - | NUP88 | -
prot_Q99570_exchange | -> prot_Q99570 | extracellular | - | PIK3R4 | -
prot_Q99611_exchange | -> prot_Q99611 | extracellular | - | SEPHS2 | -
prot_Q99638_exchange | -> prot_Q99638 | extracellular | - | RAD9A | -
prot_Q99640_exchange | -> prot_Q99640 | extracellular | - | PKMYT1 | -
prot_Q99643_exchange | -> prot_Q99643 | extracellular | - | SDHC | -
prot_Q99683_exchange | -> prot_Q99683 | extracellular | - | MAP3K5 | -
prot_Q99685_exchange | -> prot_Q99685 | extracellular | - | MGLL | -
prot_Q99707_exchange | -> prot_Q99707 | extracellular | - | MTR | -
prot_Q99714_exchange | -> prot_Q99714 | extracellular | - | HSD17B10 | -
prot_Q99728_exchange | -> prot_Q99728 | extracellular | - | BARD1 | -
prot_Q99735_exchange | -> prot_Q99735 | extracellular | - | MGST2 | -
prot_Q99743_exchange | -> prot_Q99743 | extracellular | - | NPAS2 | -
prot_Q99755_exchange | -> prot_Q99755 | extracellular | - | PIP5K1A | -
prot_Q99759_exchange | -> prot_Q99759 | extracellular | - | MAP3K3 | -
prot_Q99766_exchange | -> prot_Q99766 | extracellular | - | DMAC2L | -
prot_Q99798_exchange | -> prot_Q99798 | extracellular | - | ACO2 | -
prot_Q99807_exchange | -> prot_Q99807 | extracellular | - | COQ7 | -
prot_Q99873_exchange | -> prot_Q99873 | extracellular | - | PRMT1 | -
prot_Q99942_exchange | -> prot_Q99942 | extracellular | - | RNF5 | -
prot_Q99943_exchange | -> prot_Q99943 | extracellular | - | AGPAT1 | -
prot_Q99952_exchange | -> prot_Q99952 | extracellular | - | PTPN18 | -
prot_Q99956_exchange | -> prot_Q99956 | extracellular | - | DUSP9 | -
prot_Q99986_exchange | -> prot_Q99986 | extracellular | - | VRK1 | -
prot_Q99999_exchange | -> prot_Q99999 | extracellular | - | GAL3ST1 | -
prot_Q9BPW9_exchange | -> prot_Q9BPW9 | extracellular | - | DHRS9 | -
prot_Q9BPX1_exchange | -> prot_Q9BPX1 | extracellular | - | HSD17B14 | -
prot_Q9BQ50_exchange | -> prot_Q9BQ50 | extracellular | - | TREX2 | -
prot_Q9BQ69_exchange | -> prot_Q9BQ69 | extracellular | - | MACROD1 | -
prot_Q9BQB6_exchange | -> prot_Q9BQB6 | extracellular | - | VKORC1 | -
prot_Q9BQG0_exchange | -> prot_Q9BQG0 | extracellular | - | MYBBP1A | -
prot_Q9BQG2_exchange | -> prot_Q9BQG2 | extracellular | - | NUDT12 | -
prot_Q9BQI3_exchange | -> prot_Q9BQI3 | extracellular | - | EIF2AK1 | -
prot_Q9BQK8_exchange | -> prot_Q9BQK8 | extracellular | - | LPIN3 | -
prot_Q9BQS7_exchange | -> prot_Q9BQS7 | extracellular | - | HEPH | -
prot_Q9BR01_exchange | -> prot_Q9BR01 | extracellular | - | SULT4A1 | -
prot_Q9BRB3_exchange | -> prot_Q9BRB3 | extracellular | - | PIGQ | -
prot_Q9BRC7_exchange | -> prot_Q9BRC7 | extracellular | - | PLCD4 | -
prot_Q9BRR6_exchange | -> prot_Q9BRR6 | extracellular | - | ADPGK | -
prot_Q9BRS2_exchange | -> prot_Q9BRS2 | extracellular | - | RIOK1 | -
prot_Q9BSD7_exchange | -> prot_Q9BSD7 | extracellular | - | NTPCR | -
prot_Q9BSE5_exchange | -> prot_Q9BSE5 | extracellular | - | AGMAT | -
prot_Q9BSU3_exchange | -> prot_Q9BSU3 | extracellular | - | NAA11 | -
prot_Q9BT22_exchange | -> prot_Q9BT22 | extracellular | - | ALG1 | -
prot_Q9BT40_exchange | -> prot_Q9BT40 | extracellular | - | INPP5K | -
prot_Q9BT43_exchange | -> prot_Q9BT43 | extracellular | - | POLR3GL | -
prot_Q9BTE0_exchange | -> prot_Q9BTE0 | extracellular | - | NAT9 | -
prot_Q9BTU6_exchange | -> prot_Q9BTU6 | extracellular | - | PI4K2A | -
prot_Q9BTY2_exchange | -> prot_Q9BTY2 | extracellular | - | FUCA2 | -
prot_Q9BTZ2_exchange | -> prot_Q9BTZ2 | extracellular | - | DHRS4 | -
prot_Q9BU02_exchange | -> prot_Q9BU02 | extracellular | - | THTPA | -
prot_Q9BUB5_exchange | -> prot_Q9BUB5 | extracellular | - | MKNK1 | -
prot_Q9BUI4_exchange | -> prot_Q9BUI4 | extracellular | - | POLR3C | -
prot_Q9BUM1_exchange | -> prot_Q9BUM1 | extracellular | - | G6PC3 | -
prot_Q9BUP3_exchange | -> prot_Q9BUP3 | extracellular | - | HTATIP2 | -
prot_Q9BUT1_exchange | -> prot_Q9BUT1 | extracellular | - | BDH2 | -
prot_Q9BUU2_exchange | -> prot_Q9BUU2 | extracellular | - | METTL22 | -
prot_Q9BV10_exchange | -> prot_Q9BV10 | extracellular | - | ALG12 | -
prot_Q9BV20_exchange | -> prot_Q9BV20 | extracellular | - | MRI1 | -
prot_Q9BV23_exchange | -> prot_Q9BV23 | extracellular | - | ABHD6 | -
prot_Q9BV47_exchange | -> prot_Q9BV47 | extracellular | - | DUSP26 | -
prot_Q9BV57_exchange | -> prot_Q9BV57 | extracellular | - | ADI1 | -
prot_Q9BV68_exchange | -> prot_Q9BV68 | extracellular | - | RNF126 | -
prot_Q9BV79_exchange | -> prot_Q9BV79 | extracellular | - | MECR | -
prot_Q9BVG9_exchange | -> prot_Q9BVG9 | extracellular | - | PTDSS2 | -
prot_Q9BVH7_exchange | -> prot_Q9BVH7 | extracellular | - | ST6GALNAC5 | -
prot_Q9BVJ7_exchange | -> prot_Q9BVJ7 | extracellular | - | DUSP23 | -
prot_Q9BVK2_exchange | -> prot_Q9BVK2 | extracellular | - | ALG8 | -
prot_Q9BVL2_exchange | -> prot_Q9BVL2 | extracellular | - | NUP58 | -
prot_Q9BVM4_exchange | -> prot_Q9BVM4 | extracellular | - | GGACT | -
prot_Q9BVS4_exchange | -> prot_Q9BVS4 | extracellular | - | RIOK2 | -
prot_Q9BW27_exchange | -> prot_Q9BW27 | extracellular | - | NUP85 | -
prot_Q9BW60_exchange | -> prot_Q9BW60 | extracellular | - | ELOVL1 | -
prot_Q9BW72_exchange | -> prot_Q9BW72 | extracellular | - | HIGD2A | -
prot_Q9BW91_exchange | -> prot_Q9BW91 | extracellular | - | NUDT9 | -
prot_Q9BW92_exchange | -> prot_Q9BW92 | extracellular | - | TARS2 | -
prot_Q9BWD1_exchange | -> prot_Q9BWD1 | extracellular | - | ACAT2 | -
prot_Q9BWT3_exchange | -> prot_Q9BWT3 | extracellular | - | PAPOLG | -
prot_Q9BWU1_exchange | -> prot_Q9BWU1 | extracellular | - | CDK19 | -
prot_Q9BX51_exchange | -> prot_Q9BX51 | extracellular | - | GGTLC1 | -
prot_Q9BX84_exchange | -> prot_Q9BX84 | extracellular | - | TRPM6 | -
prot_Q9BX93_exchange | -> prot_Q9BX93 | extracellular | - | PLA2G12B | -
prot_Q9BX95_exchange | -> prot_Q9BX95 | extracellular | - | SGPP1 | -
prot_Q9BXA6_exchange | -> prot_Q9BXA6 | extracellular | - | TSSK6 | -
prot_Q9BXA7_exchange | -> prot_Q9BXA7 | extracellular | - | TSSK1B | -
prot_Q9BXD5_exchange | -> prot_Q9BXD5 | extracellular | - | NPL | -
prot_Q9BXI3_exchange | -> prot_Q9BXI3 | extracellular | - | NT5C1A | -
prot_Q9BXJ9_exchange | -> prot_Q9BXJ9 | extracellular | - | NAA15 | -
prot_Q9BXM7_exchange | -> prot_Q9BXM7 | extracellular | - | PINK1 | -
prot_Q9BXR0_exchange | -> prot_Q9BXR0 | extracellular | - | QTRT1 | -
prot_Q9BXS1_exchange | -> prot_Q9BXS1 | extracellular | - | IDI2 | -
prot_Q9BXU1_exchange | -> prot_Q9BXU1 | extracellular | - | STK31 | -
prot_Q9BXU7_exchange | -> prot_Q9BXU7 | extracellular | - | USP26 | -
prot_Q9BY32_exchange | -> prot_Q9BY32 | extracellular | - | ITPA | -
prot_Q9BY43_exchange | -> prot_Q9BY43 | extracellular | - | CHMP4A | -
prot_Q9BY49_exchange | -> prot_Q9BY49 | extracellular | - | PECR | -
prot_Q9BY50_exchange | -> prot_Q9BY50 | extracellular | - | SEC11C | -
prot_Q9BY64_exchange | -> prot_Q9BY64 | extracellular | - | UGT2B28 | -
prot_Q9BY76_exchange | -> prot_Q9BY76 | extracellular | - | ANGPTL4 | -
prot_Q9BY84_exchange | -> prot_Q9BY84 | extracellular | - | DUSP16 | -
prot_Q9BYC2_exchange | -> prot_Q9BYC2 | extracellular | - | OXCT2 | -
prot_Q9BYC5_exchange | -> prot_Q9BYC5 | extracellular | - | FUT8 | -
prot_Q9BYF1_exchange | -> prot_Q9BYF1 | extracellular | - | ACE2 | -
prot_Q9BYG0_exchange | -> prot_Q9BYG0 | extracellular | - | B3GNT5 | -
prot_Q9BYJ1_exchange | -> prot_Q9BYJ1 | extracellular | - | ALOXE3 | -
prot_Q9BYK8_exchange | -> prot_Q9BYK8 | extracellular | - | HELZ2 | -
prot_Q9BYP7_exchange | -> prot_Q9BYP7 | extracellular | - | WNK3 | -
prot_Q9BYT3_exchange | -> prot_Q9BYT3 | extracellular | - | STK33 | -
prot_Q9BYT8_exchange | -> prot_Q9BYT8 | extracellular | - | NLN | -
prot_Q9BYV1_exchange | -> prot_Q9BYV1 | extracellular | - | AGXT2 | -
prot_Q9BYV7_exchange | -> prot_Q9BYV7 | extracellular | - | BCO2 | -
prot_Q9BYW2_exchange | -> prot_Q9BYW2 | extracellular | - | SETD2 | -
prot_Q9BYZ2_exchange | -> prot_Q9BYZ2 | extracellular | - | LDHAL6B | -
prot_Q9BZ23_exchange | -> prot_Q9BZ23 | extracellular | - | PANK2 | -
prot_Q9BZ95_exchange | -> prot_Q9BZ95 | extracellular | - | NSD3 | -
prot_Q9BZG2_exchange | -> prot_Q9BZG2 | extracellular | - | ACP4 | -
prot_Q9BZJ3_exchange | -> prot_Q9BZJ3 | extracellular | - | TPSD1 | -
prot_Q9BZK7_exchange | -> prot_Q9BZK7 | extracellular | - | TBL1XR1 | -
prot_Q9BZL6_exchange | -> prot_Q9BZL6 | extracellular | - | PRKD2 | -
prot_Q9BZM1_exchange | -> prot_Q9BZM1 | extracellular | - | PLA2G12A | -
prot_Q9BZM2_exchange | -> prot_Q9BZM2 | extracellular | - | PLA2G2F | -
prot_Q9BZP6_exchange | -> prot_Q9BZP6 | extracellular | - | CHIA | -
prot_Q9BZQ4_exchange | -> prot_Q9BZQ4 | extracellular | - | NMNAT2 | -
prot_Q9BZX2_exchange | -> prot_Q9BZX2 | extracellular | - | UCK2 | -
prot_Q9C035_exchange | -> prot_Q9C035 | extracellular | - | TRIM5 | -
prot_Q9C0A6_exchange | -> prot_Q9C0A6 | extracellular | - | SETD5 | -
prot_Q9C0B5_exchange | -> prot_Q9C0B5 | extracellular | - | ZDHHC5 | -
prot_Q9C0C9_exchange | -> prot_Q9C0C9 | extracellular | - | UBE2O | -
prot_Q9C0D9_exchange | -> prot_Q9C0D9 | extracellular | - | SELENOI | -
prot_Q9C0I1_exchange | -> prot_Q9C0I1 | extracellular | - | MTMR12 | -
prot_Q9C0J1_exchange | -> prot_Q9C0J1 | extracellular | - | B3GNT4 | -
prot_Q9GZR5_exchange | -> prot_Q9GZR5 | extracellular | - | ELOVL4 | -
prot_Q9GZS1_exchange | -> prot_Q9GZS1 | extracellular | - | POLR1E | -
prot_Q9GZS9_exchange | -> prot_Q9GZS9 | extracellular | - | CHST5 | -
prot_Q9GZT4_exchange | -> prot_Q9GZT4 | extracellular | - | SRR | -
prot_Q9GZU7_exchange | -> prot_Q9GZU7 | extracellular | - | CTDSP1 | -
prot_Q9GZX3_exchange | -> prot_Q9GZX3 | extracellular | - | CHST6 | -
prot_Q9GZX7_exchange | -> prot_Q9GZX7 | extracellular | - | AICDA | -
prot_Q9GZZ1_exchange | -> prot_Q9GZZ1 | extracellular | - | NAA50 | -
prot_Q9H000_exchange | -> prot_Q9H000 | extracellular | - | MKRN2 | -
prot_Q9H008_exchange | -> prot_Q9H008 | extracellular | - | LHPP | -
prot_Q9H093_exchange | -> prot_Q9H093 | extracellular | - | NUAK2 | -
prot_Q9H0A0_exchange | -> prot_Q9H0A0 | extracellular | - | NAT10 | -
prot_Q9H0C8_exchange | -> prot_Q9H0C8 | extracellular | - | ILKAP | -
prot_Q9H0E3_exchange | -> prot_Q9H0E3 | extracellular | - | SAP130 | -